Lysine metabolism in Escherichia coli KTE38
Subsystem of AGORA2 Escherichia coli KTE38, a genome-scale metabolic model of Escherichia coli KTE38, version 2.01. It holds 21 reactions and 24 genes.

- N2-Acetyl-L-aminoadipyl-delta-phosphate + NADPH -> N2-Acetyl-L-aminoadipate semialdehyde + NADP+ + phosphate in the cytosol. Lysine biosynthesis AAA pathway 2/AcetylCoA to Lysine, encoded by WP_000799956.1 or WP_001289165.1 or WG7_RS24150.
- H2O + Lysopine + NADP+ <-> H+ + L-lysine + NADPH + Pyruvate in the cytosol. N2-(D-1-carboxylethyl)-L-lysine:NADP+ oxidoreductase (L-lysine-forming), encoded by WG7_RS16915 or WP_001571012.1.
- L-lysine <-> (3S)-3,6-Diaminohexanoate in the cytosol. Lysine 2,3-aminomutase (EC 5.4.3.2), encoded by WG7_RS20000.
- H+ + L-lysine -> 1,5-Diaminopentane + CO2 in the cytosol. lysine decarboxylase (EC 4.1.1.18), encoded by (WP_000978648.1 or WP_001295380.1) or WG7_RS20325 or WG7_RS17770.
- 1,5-Diaminopentane + 2-Oxoglutarate -> L-glutamate + H2O + H+ + Piperideine in the cytosol. Cadaverine aminotranferase, no gene assigned.
- 5-Aminopentanoate + 2-Oxoglutarate <-> L-glutamate + 5-Oxopentanoate in the cytosol. 5-aminopentanoate:2-oxoglutarate aminotransferase (EC 2.6.1.48), no gene assigned.
- 2-Oxoglutarate + N-Succinyl-LL-2,6-diaminoheptanedioate <-> L-glutamate + N-Succinyl-2-L-amino-6-oxoheptanedioate in the cytosol. succinyldiaminopimelate transaminase (EC 2.6.1.17), encoded by 1169355.3.4195_8.peg.
- H2O + NAD+ + 5-Oxopentanoate <-> Glutarate + 2 H+ + NADH in the cytosol. glutarate-semialdehyde:NAD+ oxidoreductase (EC 1.2.1.20), no gene assigned.
- ATP + CoA + Glutarate -> ADP + glutaryl-CoA(5-) + phosphate in the cytosol. glutaryl-CoA synthetase (EC 6.2.1.6), no gene assigned.
- 2 H2O + NAD+ + Piperideine -> 5-Aminopentanoate + H+ + NADH in the cytosol. Piperideine dehydrogenase (EC 1.5.1), no gene assigned.
- L-lysine <-> D-lysine in the cytosol. Lysine racemase, encoded by WG7_RS05255 or WG7_RS21785.
- D-lysine <-> 2,5-Diaminohexanoate in the cytosol. D-2,6-Diaminohexanoic acid 5,6-aminomutase, encoded by WP_000045305.1.
- L-Aspartate 4-semialdehyde + Pyruvate <-> 4-hydroxy-tetrahydrodipicolinate + H2O + H+ in the cytosol. 4-hydroxy-tetrahydrodipicolinate synthase, encoded by 1169355.3.3157.peg.
- 4-hydroxy-tetrahydrodipicolinate + H+ + NADH <-> H2O + NAD+ + 2,3,4,5-Tetrahydrodipicolinate in the cytosol. 4-hydroxy-tetrahydrodipicolinate reductase, encoded by 1169355.3.151.peg.
- H2O + Succinyl-CoA + 2,3,4,5-Tetrahydrodipicolinate -> CoA + N-Succinyl-2-L-amino-6-oxoheptanedioate in the cytosol. tetrahydrodipicolinate succinylase (EC 2.3.1.117), encoded by 1169355.3.302.peg.
- H2O + N6-Acetyl-LL-2,6-diaminoheptanedioate <-> LL-2,6-Diaminoheptanedioate + Acetate in the cytosol. N-acetyl-L,L-diaminopimelate deacetylase (EC 3.5.1.47), encoded by 1169355.3.4714_17.peg.
- LL-2,6-Diaminoheptanedioate <-> meso-2,6-Diaminoheptanedioate in the cytosol. diaminopimelate epimerase (EC 5.1.1.7), encoded by WG7_RS22025 or WP_001160654.1.
- meso-2,6-Diaminoheptanedioate + H+ -> CO2 + L-lysine in the cytosol. diaminopimelate decarboxylase (EC 4.1.1.20), encoded by 1169355.3.2820_21.peg or 1169355.3.4727_22.peg.
- S-Adenosyl-L-methionine + Peptidyl-L-lysine -> Protein N6-Methyl-L-Lysine + S-Adenosyl-L-homocysteine in the cytosol. HMR 6975 (EC 2.1.1.43), encoded by WG7_RS05810.
- Protein N6-Methyl-L-Lysine + S-Adenosyl-L-methionine -> Protein N6,N6-dimethyl-L-lysine + S-Adenosyl-L-homocysteine in the cytosol. S-Adenosyl-L-Methionine:Cytochrome-C-L-Lysine N6-Methyltransferase (EC 2.1.1.43), encoded by WG7_RS05810.
- H2O + N-Succinyl-LL-2,6-diaminoheptanedioate -> LL-2,6-Diaminoheptanedioate + Succinate in the cytosol. succinyl-diaminopimelate desuccinylase (EC 3.5.1.18), encoded by 1169355.3.3150.peg.